A KEGG organism pathway
Organism: Pseudomonas sp. Stari2 (Prokaryotes > Bacteria > other Gammaproteobacteria > Pseudomonas)
Genes are placed on KEGG's reference pathway by orthology. The organism may not use every step.
Only part of this genome's gene assignments is listed here. (part 8 of 8)

## Further reactions
- sn-Glycerol 3-phosphate <=> Glycerol. ATP + Glycerol <=> ADP + sn-Glycerol 3-phosphate (R00847, EC 2.7.1.30). Catalysed by glycerol kinase: glpK (NH234_23880).
- sn-Glycerol 3-phosphate <=> 1-Acyl-sn-glycerol 3-phosphate. Acyl phosphate + sn-Glycerol 3-phosphate <=> 1-Acyl-sn-glycerol 3-phosphate + Orthophosphate (R12241, EC 2.3.1.275). Catalysed by acyl phosphate:glycerol-3-phosphate acyltransferase: plsY (NH234_27150).
- N-Acetyl-D-glucosamine 6-phosphate <=> D-Glucosamine 6-phosphate. N-Acetyl-D-glucosamine 6-phosphate + H2O <=> D-Glucosamine 6-phosphate + Acetate (R02059, EC 3.5.1.25). Catalysed by N-acetylglucosamine-6-phosphate deacetylase: nagA (NH234_06050).
- 3-(Methylthio)propanoate <=> 1,2-Dihydroxy-5-(methylthio)pent-1-en-3-one. 1,2-Dihydroxy-5-(methylthio)pent-1-en-3-one + Oxygen <=> 3-(Methylthio)propanoate + Formate + CO (R07363, EC 1.13.11.53). Catalysed by 1,2-dihydroxy-3-keto-5-methylthiopentene dioxygenase: NH234_09945.
- Ethanolamine <=> Acetaldehyde. Ethanolamine <=> Acetaldehyde + Ammonia (R00749, EC 4.3.1.7). Catalysed by ethanolamine ammonia-lyase small subunit: eutC (NH234_26325).
- CDP-diacylglycerol <=> Phosphatidylglycerophosphate. CDP-diacylglycerol + sn-Glycerol 3-phosphate <=> CMP + Phosphatidylglycerophosphate (R01801, EC 2.7.8.5). Catalysed by CDP-diacylglycerol---glycerol-3-phosphate 3-phosphatidyltransferase: pgsA (NH234_14265).
- Cardiolipin <=> Phosphatidylglycerol. 2 Phosphatidylglycerol <=> Cardiolipin + Glycerol (R07390, EC 2.7.8.-). Catalysed by cardiolipin synthase A/B: NH234_07525.
- D-Glucose 6-phosphate <=> D-Glucose. ATP + D-Glucose <=> ADP + D-Glucose 6-phosphate (R00299, EC 2.7.1.2). Catalysed by glucokinase: NH234_23100.
- D-Glucose 6-phosphate <=> D-Fructose 6-phosphate (R00771, EC 5.3.1.9). Catalysed by glucose-6-phosphate isomerase: pgi.
- Glutathione <=> Cys-Gly. Glutathione + H2O <=> Cys-Gly + L-Glutamate (R00494, EC 3.4.19.13). Catalysed by gamma-glutamyltranspeptidase / glutathione hydrolase: NH234_15170, ggt (NH234_18945), ggt (NH234_25125).
- Cys-Gly <=> Glycine + L-Cysteine. Cys-Gly + H2O <=> L-Cysteine + Glycine (R00899, EC 3.4.11.1, 3.4.11.2). Catalysed by leucyl aminopeptidase: NH234_05975; aminopeptidase N: pepN (NH234_12730).
- Glutathione <=> (5-L-Glutamyl)-L-amino acid. Glutathione + L-Amino acid <=> Cys-Gly + (5-L-Glutamyl)-L-amino acid (R01262, EC 2.3.2.2). Catalysed by gamma-glutamyltranspeptidase / glutathione hydrolase: NH234_15170, ggt.
- Glutathione <=> R-S-Glutathione. RX + Glutathione <=> Halide + R-S-Glutathione (R03522, EC 2.5.1.18). Catalysed by glutathione S-transferase: NH234_00840, gstA (NH234_16905), NH234_17360, NH234_17415, NH234_17690, NH234_22130, NH234_23365, NH234_28855.
- R-S-Glutathione <=> R-S-Cysteinylglycine. R-S-Glutathione + H2O <=> R-S-Cysteinylglycine + L-Glutamate (R03916, EC 2.3.2.2). Catalysed by gamma-glutamyltranspeptidase / glutathione hydrolase: NH234_15170, ggt.
- R-S-Cysteinylglycine <=> S-Substituted L-cysteine. R-S-Cysteinylglycine + H2O <=> S-Substituted L-cysteine + Glycine (R04951, EC 3.4.11.1, 3.4.11.2). Catalysed by leucyl aminopeptidase: NH234_05975; aminopeptidase N: pepN.
- Glutathione disulfide <=> Glutathione. 2 Glutathione + NADP+ <=> Glutathione disulfide + NADPH + H+ (R00115, EC 1.8.1.7). Catalysed by glutathione reductase (NADPH): gorA (NH234_14400).
- Glutathione <=> 5-Oxoproline + Cys-Gly. Glutathione <=> Cys-Gly + 5-Oxoproline (R11861, EC 4.3.2.7). Catalysed by glutathione-specific gamma-glutamylcyclotransferase: NH234_28660.
- Glutathione disulfide <=> Glutathione. Hydrogen peroxide + 2 Glutathione <=> Glutathione disulfide + 2 H2O (R00274, EC 1.11.1.9). Catalysed by glutathione peroxidase: NH234_05455, NH234_09580, NH234_21135.
- L-Fuculose 1-phosphate <=> Glycerone phosphate. L-Fuculose 1-phosphate <=> Glycerone phosphate + (S)-Lactaldehyde (R02262, EC 4.1.2.17). Catalysed by L-fuculose-phosphate aldolase: NH234_07575.
- L-Fucose <=> L-Fucono-1,5-lactone. L-Fucose + NAD+ <=> L-Fucono-1,5-lactone + NADH + H+ (R08926, EC 1.1.1.122). Catalysed by D-threo-aldose 1-dehydrogenase: NH234_18770.
- Nitroalkane <=> Nitrite. Ethylnitronate + Oxygen + Reduced FMN <=> Acetaldehyde + Nitrite + FMN + H2O (R00025, EC 1.13.12.16). Catalysed by nitronate monooxygenase: NH234_14330, NH234_26950.
- Peptide <=> L-Proline. Peptide + H2O <=> L-Proline + Peptide (R00135, EC 3.4.11.5). Catalysed by proline iminopeptidase: pip (NH234_02775), NH234_19250.
- (R)-Malate <=> Pyruvate. (R)-Malate + NAD+ <=> Pyruvate + CO2 + NADH + H+ (R00215, EC 1.1.1.83). Catalysed by tartrate dehydrogenase/decarboxylase / D-malate dehydrogenase: NH234_15020.
- 4-Hydroxy-2-oxoglutarate <=> Glyoxylate. 4-Hydroxy-2-oxoglutarate <=> Pyruvate + Glyoxylate (R00470, EC 4.1.3.42). Catalysed by 2-dehydro-3-deoxyphosphogluconate aldolase / (4S)-4-hydroxy-2-oxoglutarate aldolase: NH234_23035.
- L-Asparagine <=> L-Aspartate. L-Asparagine + H2O <=> L-Aspartate + Ammonia (R00485, EC 3.5.1.1, 3.5.1.38). Catalysed by L-asparaginase: NH234_00565; glutamin-(asparagin-)ase: NH234_10950.
- Nitrile <=> Ammonia. Nitrile + 2 H2O <=> Carboxylate + Ammonia (R00540, EC 3.5.5.1). Catalysed by nitrilase: NH234_15100, NH234_16225.
- L-Asparagine <=> L-Aspartate. ATP + L-Aspartate + L-Glutamine + H2O <=> AMP + Diphosphate + L-Asparagine + L-Glutamate (R00578, EC 6.3.5.4). Catalysed by asparagine synthase (glutamine-hydrolysing): NH234_21740.
- ITP <=> IMP. ITP + H2O <=> IMP + Diphosphate (R00720, EC 3.6.1.66). Catalysed by XTP/dITP diphosphohydrolase: rdgB; nucleoside triphosphate diphosphatase: mazG.
- ITP <=> IDP. ATP + IDP <=> ADP + ITP (R00722, EC 2.7.4.6). Catalysed by nucleoside-diphosphate kinase: ndk.
- Ethanol <=> Acetaldehyde. Ethanol + NAD+ <=> Acetaldehyde + NADH + H+ (R00754, EC 1.1.1.1). Catalysed by S-(hydroxymethyl)glutathione dehydrogenase / alcohol dehydrogenase: NH234_06640; alcohol dehydrogenase, propanol-preferring: NH234_16830; alcohol dehydrogenase: yiaY.
- Mannitol <=> D-Fructose. Mannitol + NAD+ <=> D-Fructose + NADH + H+ (R00868, EC 1.1.1.67). Catalysed by mannitol 2-dehydrogenase: NH234_15740.
- D-Ribose <=> D-Ribose 5-phosphate. ATP + D-Ribose <=> ADP + D-Ribose 5-phosphate (R01051, EC 2.7.1.15). Catalysed by ribokinase: rbsK (NH234_10980).
- ADP-ribose <=> D-Ribose 5-phosphate. ADP-ribose + H2O <=> AMP + D-Ribose 5-phosphate (R01054, EC 3.6.1.13, 3.6.1.-). Catalysed by ADP-ribose diphosphatase: NH234_03390; ADP compounds hydrolase: nudE (NH234_02335).
- 2-Oxosuccinamate <=> Oxaloacetate. 2-Oxosuccinamate + H2O <=> Oxaloacetate + Ammonia (R00348, EC 3.5.1.3). Catalysed by omega-amidase: NH234_24240.
- Acyl-[acyl-carrier protein] <=> trans-2,3-Dehydroacyl-[acyl-carrier protein]. Acyl-[acyl-carrier protein] + NADP+ <=> trans-2,3-Dehydroacyl-[acyl-carrier protein] + NADPH + H+ (R01404, EC 1.3.1.10). Catalysed by enoyl-[acyl-carrier protein] reductase I: fabI.
- 5-Methylcytosine <=> Thymine. 5-Methylcytosine + H2O <=> Thymine + Ammonia (R01411, EC 3.5.4.1). Catalysed by cytosine/creatinine deaminase: codA.
- Cob(I)alamin <=> Cobamide coenzyme. ATP + Cob(I)alamin <=> Triphosphate + Cobamide coenzyme (R01492, EC 2.5.1.17). Catalysed by cob(I)alamin adenosyltransferase: NH234_23355; cob(I)alamin adenosyltransferase: cobO.
- Deoxycytidine <=> dCMP. dCMP + H2O <=> Deoxycytidine + Orthophosphate (R01664, EC 3.1.3.5). Catalysed by 5'-nucleotidase: NH234_21255; 5'/3'-nucleotidase: surE.
- Pyridoxal <=> Pyridoxamine. Pyridoxamine + H2O + Oxygen <=> Pyridoxal + Ammonia + Hydrogen peroxide (R01710, EC 1.4.3.5). Catalysed by pyridoxamine 5'-phosphate oxidase: pdxH.
- Pyridoxal <=> Pyridoxine. Pyridoxine + Oxygen <=> Pyridoxal + Hydrogen peroxide (R01711, EC 1.4.3.5). Catalysed by pyridoxamine 5'-phosphate oxidase: pdxH.
- 2-Keto-D-gluconic acid <=> D-Gluconic acid. D-Gluconic acid + NADP+ <=> 2-Keto-D-gluconic acid + NADPH + H+ (R01739, EC 1.1.1.215). Catalysed by glyoxylate/hydroxypyruvate/2-ketogluconate reductase: NH234_05720.
- O-Acetyl-L-homoserine <=> L-Homoserine. Acetyl-CoA + L-Homoserine <=> CoA + O-Acetyl-L-homoserine (R01776, EC 2.3.1.31). Catalysed by homoserine O-acetyltransferase/O-succinyltransferase: NH234_28020.
- Imidazole-4-acetaldehyde <=> Imidazole-4-acetate. Imidazole-4-acetaldehyde + NAD+ + H2O <=> Imidazole-4-acetate + NADH + H+ (R04065, EC 1.2.1.3). Catalysed by aldehyde dehydrogenase (NAD+): NH234_13235, NH234_15045.
- N-Methylhistamine <=> Methylimidazole acetaldehyde. N-Methylhistamine + H2O + Oxygen <=> Methylimidazole acetaldehyde + Ammonia + Hydrogen peroxide (R04674, EC 1.4.3.4). Catalysed by monoamine oxidase: NH234_27835.
- Mannitol <=> D-Mannitol 1-phosphate. D-Mannitol 1-phosphate + H2O <=> Mannitol + Orthophosphate (R02167, EC 3.1.3.22). Catalysed by mannitol-1-/sugar-/sorbitol-6-phosphatase: NH234_18790.
- (S)-Lactaldehyde <=> (S)-Lactate. (S)-Lactaldehyde + NAD+ + H2O <=> (S)-Lactate + NADH + H+ (R01446, EC 1.2.1.22). Catalysed by lactaldehyde dehydrogenase / glycolaldehyde dehydrogenase: aldA.
- Nicotinamide-beta-riboside <=> Nicotinamide D-ribonucleotide. Nicotinamide D-ribonucleotide + H2O <=> Nicotinamide-beta-riboside + Orthophosphate (R02323, EC 3.1.3.5). Catalysed by 5'-nucleotidase: NH234_21255; 5'/3'-nucleotidase: surE.
- Nicotinamide D-ribonucleotide <=> NAD+. NAD+ + H2O <=> AMP + Nicotinamide D-ribonucleotide (R00103, EC 3.6.1.22, 3.6.1.9). Catalysed by NAD+ diphosphatase: nudC; nucleoside triphosphate diphosphatase: mazG.
- Nicotinamide D-ribonucleotide <=> NAD+. ATP + Nicotinamide D-ribonucleotide <=> Diphosphate + NAD+ (R00137, EC 2.7.7.18). Catalysed by nicotinate-nucleotide adenylyltransferase: nadD.
- Deoxyuridine <=> dUMP. dUMP + H2O <=> Deoxyuridine + Orthophosphate (R02102, EC 3.1.3.5). Catalysed by 5'-nucleotidase: NH234_21255; 5'/3'-nucleotidase: surE.
- (R)-Lactaldehyde <=> Methylglyoxal. (R)-Lactaldehyde + NAD+ <=> Methylglyoxal + NADH + H+ (R02527, EC 1.1.1.79). Catalysed by glyoxylate/hydroxypyruvate reductase: NH234_15025, NH234_20670.
- (R)-S-Lactoylglutathione <=> Methylglyoxal. (R)-S-Lactoylglutathione <=> Glutathione + Methylglyoxal (R02530, EC 4.4.1.5). Catalysed by lactoylglutathione lyase: gloA (NH234_14425).
- 2-Keto-D-gluconic acid <=> 6-Phospho-2-dehydro-D-gluconate. ATP + 2-Keto-D-gluconic acid <=> ADP + 6-Phospho-2-dehydro-D-gluconate (R02658, EC 2.7.1.13). Catalysed by dehydrogluconokinase: NH234_14520.
- 6-Phospho-2-dehydro-D-gluconate <=> 6-Phospho-D-gluconate. 6-Phospho-D-gluconate + NAD+ <=> 6-Phospho-2-dehydro-D-gluconate + NADH + H+ (R02032, EC 1.1.1.43). Catalysed by phosphogluconate 2-dehydrogenase: NH234_14510.
- 6-Phospho-2-dehydro-D-gluconate <=> 6-Phospho-D-gluconate. 6-Phospho-D-gluconate + NADP+ <=> 6-Phospho-2-dehydro-D-gluconate + NADPH + H+ (R02034, EC 1.1.1.43). Catalysed by phosphogluconate 2-dehydrogenase: NH234_14510.
- beta-D-Fructose 6-phosphate <=> alpha-D-Glucose 6-phosphate. alpha-D-Glucose 6-phosphate <=> beta-D-Fructose 6-phosphate (R02740, EC 5.3.1.9). Catalysed by glucose-6-phosphate isomerase: pgi.
- 2-Deoxy-D-ribose 5-phosphate <=> Deoxyribose. 2-Deoxy-D-ribose 5-phosphate + ADP <=> Deoxyribose + ATP (R02750, EC 2.7.1.15). Catalysed by ribokinase: rbsK.
- 3-Oxoacyl-[acyl-carrier protein] <=> (3R)-3-Hydroxyacyl-[acyl-carrier protein]. (3R)-3-Hydroxyacyl-[acyl-carrier protein] + NADP+ <=> 3-Oxoacyl-[acyl-carrier protein] + NADPH + H+ (R02767, EC 1.1.1.100). Catalysed by 3-oxoacyl-[acyl-carrier protein] reductase: fabG, NH234_04195, NH234_10105, NH234_23745.
- (3R)-3-Hydroxyacyl-[acyl-carrier protein] <=> trans-2,3-Dehydroacyl-[acyl-carrier protein]. (3R)-3-Hydroxyacyl-[acyl-carrier protein] <=> trans-2,3-Dehydroacyl-[acyl-carrier protein] + H2O (R10208, EC 4.2.1.59). Catalysed by 3-hydroxyacyl-[acyl-carrier protein] dehydratase / trans-2-decenoyl-[acyl-carrier protein] isomerase: fabA; 3-hydroxyacyl-[acyl-carrier-protein] dehydratase: fabZ.
- UDP-N-acetylmuramoyl-L-alanine <=> UDP-N-acetylmuramoyl-L-alanyl-D-glutamate. ATP + UDP-N-acetylmuramoyl-L-alanine + D-Glutamate <=> ADP + Orthophosphate + UDP-N-acetylmuramoyl-L-alanyl-D-glutamate (R02783, EC 6.3.2.9). Catalysed by UDP-N-acetylmuramoylalanine--D-glutamate ligase: murD (NH234_24640).
- UDP-N-acetylmuramoyl-L-alanyl-gamma-D-glutamyl-L-lysine <=> UDPMurNAc(oyl-L-Ala-D-gamma-Glu-L-Lys-D-Ala-D-Ala). ATP + UDP-N-acetylmuramoyl-L-alanyl-gamma-D-glutamyl-L-lysine + D-Alanyl-D-alanine <=> ADP + Orthophosphate + UDPMurNAc(oyl-L-Ala-D-gamma-Glu-L-Lys-D-Ala-D-Ala) (R04573, EC 6.3.2.10). Catalysed by UDP-N-acetylmuramoyl-tripeptide--D-alanyl-D-alanine ligase: NH234_24650.
- UDPMurNAc(oyl-L-Ala-D-gamma-Glu-L-Lys-D-Ala-D-Ala) <=> MurAc(oyl-L-Ala-D-gamma-Glu-L-Lys-D-Ala-D-Ala)-diphospho-undecaprenol. UDPMurNAc(oyl-L-Ala-D-gamma-Glu-L-Lys-D-Ala-D-Ala) + di-trans,poly-cis-Undecaprenyl phosphate <=> UMP + MurAc(oyl-L-Ala-D-gamma-Glu-L-Lys-D-Ala-D-Ala)-diphospho-undecaprenol (R05629, EC 2.7.8.13). Catalysed by phospho-N-acetylmuramoyl-pentapeptide-transferase: mraY.
- MurAc(oyl-L-Ala-D-gamma-Glu-L-Lys-D-Ala-D-Ala)-diphospho-undecaprenol <=> Undecaprenyl-diphospho-N-acetylmuramoyl-(N-acetylglucosamine)-L-alanyl-gamma-D-glutamyl-L-lysyl-D-alanyl-D-alanine. MurAc(oyl-L-Ala-D-gamma-Glu-L-Lys-D-Ala-D-Ala)-diphospho-undecaprenol + UDP-N-acetyl-alpha-D-glucosamine <=> Undecaprenyl-diphospho-N-acetylmuramoyl-(N-acetylglucosamine)-L-alanyl-gamma-D-glutamyl-L-lysyl-D-alanyl-D-alanine + UDP (R05662, EC 2.4.1.227). Catalysed by UDP-N-acetylglucosamine--N-acetylmuramyl-(pentapeptide) pyrophosphoryl-undecaprenol N-acetylglucosamine transferase: murG.
- XTP <=> Xanthosine 5'-phosphate. XTP + H2O <=> Xanthosine 5'-phosphate + Diphosphate (R02720, EC 3.6.1.66). Catalysed by XTP/dITP diphosphohydrolase: rdgB.
- 5-Hydroxyindoleacetaldehyde <=> Serotonin. Serotonin + H2O + Oxygen <=> 5-Hydroxyindoleacetaldehyde + Ammonia + Hydrogen peroxide (R02908, EC 1.4.3.4). Catalysed by monoamine oxidase: NH234_27835.
- UDP-N-acetylmuramoyl-L-alanine <=> UDP-N-acetylmuramate. ATP + UDP-N-acetylmuramate + L-Alanine <=> ADP + Orthophosphate + UDP-N-acetylmuramoyl-L-alanine (R03193, EC 6.3.2.8). Catalysed by UDP-N-acetylmuramate--alanine ligase: murC (NH234_24625).
- 4-Trimethylammoniobutanal <=> 4-Trimethylammoniobutanoate. 4-Trimethylammoniobutanal + NAD+ + H2O <=> 4-Trimethylammoniobutanoate + NADH + H+ (R03283, EC 1.2.1.3). Catalysed by aldehyde dehydrogenase (NAD+): NH234_13235, NH234_15045.
- 4-Trimethylammoniobutanoate <=> Carnitine. 4-Trimethylammoniobutanoate + 2-Oxoglutarate + Oxygen <=> Carnitine + Succinate + CO2 (R02397, EC 1.14.11.1). Catalysed by gamma-butyrobetaine dioxygenase: NH234_27595.
- 3-Carboxy-cis,cis-muconate <=> 3,4-Dihydroxybenzoate. 3,4-Dihydroxybenzoate + Oxygen <=> 3-Carboxy-cis,cis-muconate (R01631, EC 1.13.11.3). Catalysed by protocatechuate 3,4-dioxygenase, alpha subunit: pcaG (NH234_07420); protocatechuate 3,4-dioxygenase, beta subunit: pcaH (NH234_07415).
- 3'-AMP <=> Adenosine. 3'-AMP + H2O <=> Adenosine + Orthophosphate (R01562, EC 3.1.3.6). Catalysed by 5'/3'-nucleotidase: surE.
- 3'-UMP <=> Uridine. 3'-UMP + H2O <=> Uridine + Orthophosphate (R01877, EC 3.1.3.6). Catalysed by 5'/3'-nucleotidase: surE.
- Cyanate <=> Carbamate. Cyanate + H+ + HCO3- <=> CO2 + Carbamate (R03546, EC 4.2.1.104). Catalysed by cyanate lyase: cynS (NH234_18140).
- Carbamate <=> Carbamoyl phosphate. ATP + Carbamate <=> ADP + Carbamoyl phosphate (R01395, EC 2.7.2.2, 6.3.5.5). Catalysed by carbamate kinase: arcC; carbamoyl-phosphate synthase large subunit: carB; carbamoyl-phosphate synthase small subunit: carA.
- Hydrogen selenide <=> Selenophosphoric acid. ATP + Hydrogen selenide + H2O <=> AMP + Selenophosphoric acid + Orthophosphate (R03595, EC 2.7.9.3). Catalysed by selenide, water dikinase: selD (NH234_19925).
- Selenophosphoric acid <=> L-Selenocysteinyl-tRNA(Sec). L-Seryl-tRNA(Sec) + Selenophosphoric acid <=> L-Selenocysteinyl-tRNA(Sec) + Orthophosphate (R08219, EC 2.9.1.1). Catalysed by L-seryl-tRNA(Ser) seleniumtransferase: selA (NH234_15440).
- Glutaminyl-tRNA <=> L-Glutamine. ATP + L-Glutamine + tRNA(Gln) <=> AMP + Diphosphate + Glutaminyl-tRNA (R03652, EC 6.1.1.18). Catalysed by glutaminyl-tRNA synthetase: NH234_19300.
- Aminoacetone <=> Methylglyoxal. Aminoacetone + H2O + Oxygen <=> Methylglyoxal + Ammonia + Hydrogen peroxide (R02529, EC 1.4.3.4). Catalysed by monoamine oxidase: NH234_27835.
- Phylloquinone <=> Phylloquinol. Phylloquinone + NADH + H+ <=> Phylloquinol + NAD+ (R03816, EC 1.6.5.2). Catalysed by NAD(P)H dehydrogenase (quinone): NH234_04505.
- Glutaminyl-tRNA <=> L-Glutamyl-tRNA(Gln). Glutaminyl-tRNA + L-Glutamate + Orthophosphate + ADP <=> L-Glutamyl-tRNA(Gln) + L-Glutamine + ATP + H2O (R03905, EC 6.3.5.7). Catalysed by aspartyl-tRNA(Asn)/glutamyl-tRNA(Gln) amidotransferase subunit A: gatA (NH234_05220); aspartyl-tRNA(Asn)/glutamyl-tRNA(Gln) amidotransferase subunit B: gatB (NH234_05215); aspartyl-tRNA(Asn)/glutamyl-tRNA(Gln) amidotransferase subunit C: gatC (NH234_05225).
- 3'-CMP <=> Cytidine. 3'-CMP + H2O <=> Cytidine + Orthophosphate (R02370, EC 3.1.3.6). Catalysed by 5'/3'-nucleotidase: surE.
- 2-Hydroxyglutarate <=> 2-Hydroxyglutaryl-CoA. Acetyl-CoA + 2-Hydroxyglutarate <=> Acetate + 2-Hydroxyglutaryl-CoA (R04000, EC 2.8.3.12). Catalysed by glutaconate CoA-transferase, subunit A: NH234_07400; glutaconate CoA-transferase, subunit B: NH234_07405.
- 3-Hydroxyisovaleryl-CoA <=> 3-Methylcrotonyl-CoA. 3-Hydroxyisovaleryl-CoA <=> 3-Methylcrotonyl-CoA + H2O (R04137, EC 4.2.1.17). Catalysed by enoyl-CoA hydratase: NH234_14675; 3-hydroxyacyl-CoA dehydrogenase / enoyl-CoA hydratase / 3-hydroxybutyryl-CoA epimerase: NH234_10020; 3-hydroxyacyl-CoA dehydrogenase / enoyl-CoA hydratase / 3-hydroxybutyryl-CoA epimerase / enoyl-CoA isomerase: fadB.
- (2S,3S)-3-Hydroxy-2-methylbutanoyl-CoA <=> 2-Methylacetoacetyl-CoA. (2S,3S)-3-Hydroxy-2-methylbutanoyl-CoA + NAD+ <=> 2-Methylacetoacetyl-CoA + NADH + H+ (R04203, EC 1.1.1.35). Catalysed by 3-hydroxyacyl-CoA dehydrogenase / enoyl-CoA hydratase / 3-hydroxybutyryl-CoA epimerase: NH234_10020; 3-hydroxyacyl-CoA dehydrogenase / enoyl-CoA hydratase / 3-hydroxybutyryl-CoA epimerase / enoyl-CoA isomerase: fadB.
- (2S,3S)-3-Hydroxy-2-methylbutanoyl-CoA <=> 2-Methylbut-2-enoyl-CoA. (2S,3S)-3-Hydroxy-2-methylbutanoyl-CoA <=> 2-Methylbut-2-enoyl-CoA + H2O (R04204, EC 4.2.1.17). Catalysed by enoyl-CoA hydratase: NH234_14675; 3-hydroxyacyl-CoA dehydrogenase / enoyl-CoA hydratase / 3-hydroxybutyryl-CoA epimerase: NH234_10020; 3-hydroxyacyl-CoA dehydrogenase / enoyl-CoA hydratase / 3-hydroxybutyryl-CoA epimerase / enoyl-CoA isomerase: fadB.
- 2-Methylbut-2-enoyl-CoA <=> (S)-2-Methylbutanoyl-CoA. (S)-2-Methylbutanoyl-CoA + Acceptor <=> 2-Methylbut-2-enoyl-CoA + Reduced acceptor (R03172, EC 1.3.8.1, 1.3.8.7). Catalysed by butyryl-CoA dehydrogenase: NH234_14670; acyl-CoA dehydrogenase: NH234_10405, NH234_19400.
- 5-Hydroxyindoleacetaldehyde <=> 5-Hydroxyindoleacetate. 5-Hydroxyindoleacetaldehyde + NAD+ + H2O <=> 5-Hydroxyindoleacetate + H+ + NADH (R04903, EC 1.2.1.3). Catalysed by aldehyde dehydrogenase (NAD+): NH234_13235, NH234_15045.
- 5-Hydroxykynurenamine <=> 4,6-Dihydroxyquinoline. 5-Hydroxykynurenamine + H2O + Oxygen <=> 4,6-Dihydroxyquinoline + Ammonia + Hydrogen peroxide + H2O (R04908, EC 1.4.3.4). Catalysed by monoamine oxidase: NH234_27835.
- Se-Methyl-L-selenocysteine <=> Methaneselenol. Se-Methyl-L-selenocysteine + H2O <=> Pyruvate + Ammonia + Methaneselenol (R09366, EC 4.4.1.1). Catalysed by cystathionine gamma-lyase: NH234_17570.
- L-Selenocystathionine <=> Selenohomocysteine. L-Selenocystathionine + H2O <=> Selenohomocysteine + Ammonia + Pyruvate (R04941, EC 4.4.1.13). Catalysed by cysteine-S-conjugate beta-lyase: NH234_15465.
- Selenohomocysteine <=> L-Selenomethionine. Selenohomocysteine + 5-Methyltetrahydropteroyltri-L-glutamate <=> L-Selenomethionine + Tetrahydropteroyltri-L-glutamate (R09365, EC 2.1.1.13, 2.1.1.14). Catalysed by 5-methyltetrahydrofolate--homocysteine methyltransferase: metH; 5-methyltetrahydropteroyltriglutamate--homocysteine methyltransferase: metE.
- L-Selenomethionine <=> Methaneselenol. L-Selenomethionine + H2O <=> Methaneselenol + Ammonia + 2-Oxobutanoate (R04770, EC 4.4.1.1). Catalysed by cystathionine gamma-lyase: NH234_17570.
- L-Selenomethionine <=> Selenomethionyl-tRNA(Met). ATP + L-Selenomethionine + tRNA(Met) <=> AMP + Diphosphate + Selenomethionyl-tRNA(Met) (R04773, EC 6.1.1.10). Catalysed by methionyl-tRNA synthetase: metG (NH234_23755).
- Guanosine 3'-phosphate <=> Guanosine. Guanosine 3'-phosphate + H2O <=> Guanosine + Orthophosphate (R02148, EC 3.1.3.6). Catalysed by 5'/3'-nucleotidase: surE.
- trans-3-Chloroacrylic acid <=> trans-3-Chloroallyl aldehyde. trans-3-Chloroallyl aldehyde + H2O <=> trans-3-Chloroacrylic acid + 2 H+ (R05237, EC 1.2.1.3). Catalysed by aldehyde dehydrogenase (NAD+): NH234_13235, NH234_15045.
- trans-3-Chloroallyl aldehyde <=> trans-3-Chloro-2-propene-1-ol. trans-3-Chloro-2-propene-1-ol + NAD+ <=> trans-3-Chloroallyl aldehyde + NADH + H+ (R05233, EC 1.1.1.1). Catalysed by S-(hydroxymethyl)glutathione dehydrogenase / alcohol dehydrogenase: NH234_06640; alcohol dehydrogenase, propanol-preferring: NH234_16830; alcohol dehydrogenase: yiaY.
- cis-3-Chloroacrylic acid <=> cis-3-Chloroallyl aldehyde. cis-3-Chloroallyl aldehyde + H2O <=> cis-3-Chloroacrylic acid + 2 H+ (R05238, EC 1.2.1.3). Catalysed by aldehyde dehydrogenase (NAD+): NH234_13235, NH234_15045.
- cis-3-Chloroallyl aldehyde <=> cis-3-Chloro-2-propene-1-ol. cis-3-Chloro-2-propene-1-ol + NAD+ <=> cis-3-Chloroallyl aldehyde + NADH + H+ (R05234, EC 1.1.1.1). Catalysed by S-(hydroxymethyl)glutathione dehydrogenase / alcohol dehydrogenase: NH234_06640; alcohol dehydrogenase, propanol-preferring: NH234_16830; alcohol dehydrogenase: yiaY.
- Chloroacetic acid <=> Chloroacetaldehyde. Chloroacetaldehyde + NAD+ + H2O <=> Chloroacetic acid + NADH + H+ (R05286, EC 1.2.1.3). Catalysed by aldehyde dehydrogenase (NAD+): NH234_13235, NH234_15045.
- D-Galactarate <=> 5-Dehydro-4-deoxy-D-glucarate. D-Galactarate <=> 5-Dehydro-4-deoxy-D-glucarate + H2O (R05608, EC 4.2.1.42). Catalysed by galactarate dehydratase: garD (NH234_05190).
- Cobalt-precorrin 3 <=> Cobalt-precorrin 4. Cobalt-precorrin 3 + S-Adenosyl-L-methionine <=> Cobalt-precorrin 4 + S-Adenosyl-L-homocysteine (R05809, EC 2.1.1.131). Catalysed by cobalt-precorrin 5A hydrolase / cobalt-factor III methyltransferase / precorrin-3B C17-methyltransferase: cobJ.
- L-Allothreonine <=> Glycine. L-Allothreonine <=> Glycine + Acetaldehyde (R06171, EC 4.1.2.48). Catalysed by threonine aldolase: ltaE, NH234_27475.
- (R,R)-Tartaric acid <=> 2-Hydroxy-3-oxosuccinate. (R,R)-Tartaric acid + NAD+ <=> 2-Hydroxy-3-oxosuccinate + NADH + H+ (R06180, EC 1.1.1.93). Catalysed by tartrate dehydrogenase/decarboxylase / D-malate dehydrogenase: NH234_15020.
- Linamarin <=> Acetone cyanohydrin. Linamarin + H2O <=> Acetone cyanohydrin + beta-D-Glucose (R10040, EC 3.2.1.21). Catalysed by beta-glucosidase: bglX, NH234_15095.
- L-Allothreonine <=> L-2-Amino-3-oxobutanoic acid. L-Allothreonine + NADP+ <=> L-2-Amino-3-oxobutanoic acid + NADPH + H+ (R10851, EC 1.1.1.381). Catalysed by 3-hydroxy acid dehydrogenase / malonic semialdehyde reductase: NH234_03705.
- (S)-2-Aminobutanoate <=> 2-Oxobutanoate. (S)-2-Aminobutanoate + 2-Oxoglutarate <=> 2-Oxobutanoate + L-Glutamate (R10991, EC 2.6.1.42). Catalysed by branched-chain amino acid aminotransferase: NH234_18600.
- (S)-2-Aminobutanoate <=> gamma-L-Glutamyl-L-2-aminobutyrate. ATP + L-Glutamate + (S)-2-Aminobutanoate <=> ADP + Orthophosphate + gamma-L-Glutamyl-L-2-aminobutyrate (R10993, EC 6.3.2.2). Catalysed by glutamate---cysteine ligase: gshA.
- gamma-L-Glutamyl-L-2-aminobutyrate <=> Ophthalmate. ATP + gamma-L-Glutamyl-L-2-aminobutyrate + Glycine <=> ADP + Orthophosphate + Ophthalmate (R10994, EC 6.3.2.3). Catalysed by glutathione synthase: gshB.
- Acyl-[acyl-carrier protein] <=> Acyl phosphate. Acyl-[acyl-carrier protein] + Orthophosphate <=> Acyl phosphate + Acyl-carrier protein (R12240, EC 2.3.1.274). Catalysed by phosphate acyltransferase: plsX (NH234_22015).
- Daidzin <=> Daidzein. Daidzin + H2O <=> Daidzein + beta-D-Glucose (R13051, EC 3.2.1.21). Catalysed by beta-glucosidase: bglX, NH234_15095.
- 2-Aminoethylphosphonate <=> Phosphonoacetaldehyde. 2-Aminoethylphosphonate + Oxygen + H2O <=> Phosphonoacetaldehyde + Ammonia + Hydrogen peroxide (R13389, EC 1.5.3.27). Catalysed by 2-(methylaminoethyl)phosphonate oxidase: NH234_28235.
- Acyl-[acyl-carrier protein] + Malonyl-[acyl-carrier protein] <=> 3-Oxoacyl-[acyl-carrier protein] + CO2 + Acyl-carrier protein (R02768, EC 2.3.1.179, 2.3.1.41). Catalysed by 3-oxoacyl-[acyl-carrier-protein] synthase I: NH234_03040, fabB; 3-oxoacyl-[acyl-carrier-protein] synthase II: NH234_03025, fabF.

## Other genes on the map
- ccoN (NH234_10470): cytochrome c oxidase cbb3-type subunit I [K00404; EC 7.1.1.9]
- ccoN (NH234_10490): cytochrome c oxidase cbb3-type subunit I [K00404; EC 7.1.1.9]
- ccoN (NH234_16510): cytochrome c oxidase cbb3-type subunit I [K00404; EC 7.1.1.9]
- ccoO (NH234_10465): cytochrome c oxidase cbb3-type subunit II [K00405]
- ccoO (NH234_10485): cytochrome c oxidase cbb3-type subunit II [K00405]
- ccoP (NH234_10455): cytochrome c oxidase cbb3-type subunit III [K00406]
- ccoP (NH234_10475): cytochrome c oxidase cbb3-type subunit III [K00406]
- NH234_10480: cbb3-type cytochrome c oxidase subunit 3 [K00407]
- petA (NH234_24730): ubiquinol-cytochrome c reductase iron-sulfur subunit [K00411; EC 7.1.1.8]
- atpB (NH234_00915): F-type H+-transporting ATPase subunit a [K02108]
- atpE (NH234_00910): F-type H+-transporting ATPase subunit c [K02110]
- atpA (NH234_00895): F-type H+/Na+-transporting ATPase subunit alpha [K02111; EC 7.1.2.2, 7.2.2.1]
- atpD (NH234_00885): F-type H+/Na+-transporting ATPase subunit beta [K02112; EC 7.1.2.2, 7.2.2.1]
- NH234_00880: F0F1 ATP synthase subunit epsilon [K02114]
- atpG (NH234_00890): F-type H+-transporting ATPase subunit gamma [K02115]
- ctaD (NH234_01340): cytochrome c oxidase subunit I [K02274; EC 7.1.1.9]
- coxB (NH234_01345): cytochrome c oxidase subunit II [K02275; EC 7.1.1.9]
- cyoD (NH234_24490): cytochrome o ubiquinol oxidase subunit IV [K02300]
- waaF (NH234_03240): lipopolysaccharide heptosyltransferase II [K02843; EC 2.4.99.24]
- rfaP (NH234_03255): lipopolysaccharide core heptose(I) kinase [K02848; EC 2.7.1.235]
- mtgA (NH234_28070): peptidoglycan glycosyltransferase [K03814; EC 2.4.99.28]
- mrcB (NH234_25305): penicillin-binding protein 1B [K05365; EC 2.4.99.28, 3.4.16.4]
- mrdA (NH234_20690): penicillin-binding protein 2 [K05515; EC 3.4.16.4]
- mrdA (NH234_26210): penicillin-binding protein 2 [K05515; EC 3.4.16.4]
- NH234_28200: haloacid dehalogenase-like hydrolase [K21830; EC 3.1.3.75]

Name of this pathway: Metabolic pathways - Pseudomonas sp. Stari2
KEGG pathway psdt01100

## Modules complete in this genome
- Valine/isoleucine biosynthesis, pyruvate => valine / 2-oxobutanoate => isoleucine (M00019)
- Serine biosynthesis, glycerate-3P => serine (M00020)
- Cysteine biosynthesis, serine => cysteine (M00021)
- Shikimate pathway, phosphoenolpyruvate + erythrose-4P => chorismate (M00022)
- Tryptophan biosynthesis, chorismate => tryptophan (M00023)
- Phenylalanine biosynthesis, chorismate => phenylpyruvate => phenylalanine (M00024)
- Riboflavin biosynthesis, plants and bacteria, GTP => riboflavin/FMN/FAD (M00125)
- Histidine biosynthesis, PRPP => histidine (M00026)
- Ornithine biosynthesis, glutamate => ornithine (M00028)
- Methionine degradation (M00035)
- Pyrimidine degradation, uracil => beta-alanine, thymine => 3-aminoisobutanoate (M00046)
- De novo purine biosynthesis, PRPP + glutamine => IMP (M00048)
- Adenine ribonucleotide biosynthesis, IMP => ADP,ATP (M00049)
- Guanine ribonucleotide biosynthesis, IMP => GDP,GTP (M00050)
- Pyrimidine ribonucleotide biosynthesis, UMP => UDP/UTP,CDP/CTP (M00052)
- Cytochrome c oxidase, cbb3-type (M00156)
- Deoxyribonucleotide biosynthesis, ADP/GDP/CDP/UDP => dATP/dGTP/dCTP/dUTP (M00053)
- Methionine salvage pathway (M00034)
- Leucine degradation, leucine => acetoacetate + acetyl-CoA (M00036)
- beta-Oxidation, acyl-CoA synthesis (M00086)
- Polyamine biosynthesis, arginine => agmatine => putrescine => spermidine (M00133)
- CMP-KDO biosynthesis, ribulose-5P => CMP-KDO (M00063)
- Cysteine biosynthesis, homocysteine + serine => cysteine (M00338)
- Histidine degradation, histidine => N-formiminoglutamate => glutamate (M00045)
- NADH:quinone oxidoreductase, prokaryotes (M00144)
- Succinate dehydrogenase, prokaryotes (M00149)
- Citrate cycle, first carbon oxidation, oxaloacetate => 2-oxoglutarate (M00010)
- Citrate cycle, second carbon oxidation, 2-oxoglutarate => oxaloacetate (M00011)
- Glycolysis, core module involving three-carbon compounds (M00002)
- Gluconeogenesis, oxaloacetate => fructose-6P (M00003)
- Pentose phosphate pathway (Pentose phosphate cycle) (M00004)
- PRPP biosynthesis, ribose-5P => PRPP (M00005)
- Pentose phosphate pathway, oxidative phase, glucose-6P => ribulose-5P (M00006)
- NAD biosynthesis, aspartate => quinolinate => NAD (M00115)
- Ubiquinone biosynthesis, prokaryotes, chorismate (+ polyprenyl-PP) => ubiquinol (M00117)
- Glutathione biosynthesis, glutamate => glutathione (M00118)
- Pentose phosphate pathway, non-oxidative phase, fructose-6P => ribose-5P (M00007)
- Entner-Doudoroff pathway, glucose-6P => glyceraldehyde-3P + pyruvate (M00008)
- Proline biosynthesis, glutamate => proline (M00015)
- Lysine biosynthesis, succinyl-DAP pathway, aspartate => lysine (M00016)
- Threonine biosynthesis, aspartate => homoserine => threonine (M00018)
- Coenzyme A biosynthesis, pantothenate => CoA (M00120)
- Heme biosynthesis, plants and bacteria, glutamate => heme (M00121)
- Cobalamin biosynthesis, cobyrinate a,c-diamide => cobalamin (M00122)
- Biotin biosynthesis, pimeloyl-ACP/CoA => biotin (M00123)
- Pyridoxal phosphate biosynthesis, erythrose-4P => pyridoxal-P (M00124)
- Assimilatory sulfate reduction, sulfate => H2S (M00176)
- Cytochrome bc1 complex respiratory unit (M00151)
- Cytochrome c oxidase, prokaryotes (M00155)
- UDP-Glc biosynthesis, Glc => UDP-Glc (M00549)
- Galactonate degradation, De Ley-Doudoroff pathway, galactonate => glycerate-3P (M00552)
- Betaine biosynthesis, choline => betaine (M00555)
- Glycine cleavage system (M00621)
- Und-P-alpha-L-Ara4N biosynthesis, UDP-Glc => UDP-L-Ara4FN => Und-P-alpha-L-Ara4N (M00761)
- Assimilatory nitrate reduction, nitrate => ammonia (M00531)
- Isoleucine biosynthesis, threonine => 2-oxobutanoate => isoleucine (M00570)
- Pimeloyl-ACP biosynthesis, BioC-BioH pathway, malonyl-ACP => pimeloyl-ACP (M00572)
- F-type ATPase, prokaryotes and chloroplasts (M00157)
- Leucine biosynthesis, 2-oxoisovalerate => 2-oxoisocaproate (M00432)
- Fatty acid biosynthesis, initiation (M00082)
- Fatty acid biosynthesis, elongation (M00083)
- Pyruvate oxidation, pyruvate => acetyl-CoA (M00307)
- beta-Oxidation (M00087)
- Phosphatidylethanolamine (PE) biosynthesis, PA => PS => PE (M00093)
- Arginine biosynthesis, ornithine => arginine (M00844)
- Siroheme biosynthesis, glutamyl-tRNA => siroheme (M00846)
- dTDP-L-Rha biosynthesis, Glc-1P => dTDP-L-Rha (M00793)
- Arginine succinyltransferase pathway, arginine => glutamate (M00879)
- Lipoic acid biosynthesis, plants and bacteria, octanoyl-ACP => dihydrolipoyl-E2/H (M00881)
- Pyrimidine deoxyribonucleotide biosynthesis, UDP => dTTP (M00938)
- Betaine degradation, bacteria, betaine => pyruvate (M00975)
- D-Arginine racemization, D-arginine => L-arginine (M00947)
- Hydroxyproline degradation, trans-4-hydroxy-L-proline => 2-oxoglutarate (M00948)
- Proline degradation, proline => glutamate (M00970)
- Lysine degradation, bacteria, L-lysine => glutarate => succinate/acetyl-CoA (M00957)
- Guanine ribonucleotide degradation, GMP => Urate (M00959)
- UDP-GlcNAc biosynthesis, prokaryotes, Fru-6P => UDP-GlcNAc (M00909)
- Adenine ribonucleotide degradation, AMP => Urate (M00958)
- UDP-MurNAc biosynthesis, Fru-6P => UDP-MurNAc (M00995)
- PreQ1 biosynthesis, GTP => 7-Aminomethyl-7-deazaguanine (M00988)
- UDP-GlcA/GalA biosynthesis, UDP-Glc => UDP-GlcA => UDP-GalA (M00999)
- UDP-MurNAc biosynthesis, anhMurNAc => UDP-MurNAc (M00996)
- Methylcitrate cycle (M00982)
- GDP-Man biosynthesis, Fru-6P => GDP-Man (M01000)
- GDP-6-deoxy-Tal biosynthesis, GDP-Man => GDP-6-deoxy-Tal (M01019)
